De Novo Triacylglycerol Biosynthesis TG(20:0/21:0/17:0) (SMP0026301, PW027176)

Organism: Homo sapiens
Category: Metabolite Pathway / Metabolic

Summary:
A triglyceride (TG, triacylglycerol, TAG, or triacylglyceride) is an ester derived from glycerol and three fatty acids. Triglycerides are the main constituents of body fat in humans and other animals, as well as vegetable fat. They are also present in the blood to enable the bidirectional transference of adipose fat and blood glucose from the liver, and are a major component of human skin oils. (Wikipedia) De novo biosynthesis of triglycerides is also known as the phosphatidic acid pathway, and it is mainly associated with the liver and adipose tissue. All membrane-localized enzymes are coloured dark green in the image. First, dihydroxyacetone phosphate (or glycerone phosphate) from glycolysis is used by the cytosolic enzyme glycerol-3-phosphate dehydrogenase [NAD(+)] to synthesize sn-glycerol 3-phosphate. Second, the mitochondrial outer membrane enzyme glycerol-3-phosphate acyltransferase esterifies an acyl-group to the sn-1 position of sn-glycerol 3-phosphate to form 1-acyl-sn-glycerol 3-phosphate (lysophosphatidic acid or LPA). The next three steps are localized to the endoplasmic reticulum membrane. The enzyme 1-acyl-sn-glycerol-3-phosphate acyltransferase converts LPA into phosphatidic acid (1,2-diacyl-sn-glycerol 3-phosphate) by esterifying an acyl-group to the sn-2 position of the glycerol backbone. Next, magnesium-dependent phosphatidate phosphatase catalyzes the conversion of phosphatidic acid into diacylglycerol. Last, the enzyme diacylglycerol O-acyltransferase synthesizes triacylglycerol from diacylglycerol and a fatty acyl-CoA.

Reactions and transport:
1. NADH + Dihydroxyacetone phosphate + Hydrogen Ion => NAD + Glycerol 3-phosphate; enzyme: Glycerol-3-phosphate dehydrogenase [NAD(+)], cytoplasmic (GPD1)
2. Eicosanoyl-CoA + Glycerol 3-phosphate => Coenzyme A + LPA(20:0/0:0); enzyme: Glycerol-3-phosphate acyltransferase 1, mitochondrial (GPAM)
3. LPA(20:0/0:0) + Heneicosanoyl-CoA => Coenzyme A + PA(20:0/21:0); enzyme: 1-acyl-sn-glycerol-3-phosphate acyltransferase alpha (AGPAT1)
4. Water + PA(20:0/21:0) => DG(20:0/21:0/0:0) + Phosphate; enzyme: Phosphatidate phosphatase LPIN1 (LPIN1)
5. Heptadecanoyl-CoA + DG(20:0/21:0/0:0) => Coenzyme A + TG(20:0/21:0/17:0); enzyme: Diacylglycerol O-acyltransferase 1 (DGAT1)

Linked pathways:
Glycolysis via Dihydroxyacetone phosphate

Proteins:
Glycerol-3-phosphate acyltransferase 1, mitochondrial (GPAM, Q9HCL2); Glycerol-3-phosphate dehydrogenase [NAD(+)], cytoplasmic (GPD1, P21695); 1-acyl-sn-glycerol-3-phosphate acyltransferase alpha (AGPAT1, Q99943); Diacylglycerol O-acyltransferase 1 (DGAT1, O75907); Phosphatidate phosphatase LPIN1 (LPIN1, Q14693)

Metabolites:
Coenzyme A; DG(20:0/21:0/0:0); Dihydroxyacetone phosphate; Eicosanoyl-CoA; Glycerol 3-phosphate; Heneicosanoyl-CoA; Heptadecanoyl-CoA; Hydrogen Ion; LPA(20:0/0:0); NAD; NADH; PA(20:0/21:0); Phosphate; TG(20:0/21:0/17:0); Water

References:
PMID 18238778, PMID 21873652, PMID 16214399, PMID 8944226, PMID 24549054, PMID 7772607, PMID 14702039, PMID 17974005